A KEGG organism pathway
Organism: Chlamydia trachomatis E/11023 (Prokaryotes > Bacteria > Chlamydiota > Chlamydia)
Projected from a reference pathway through KEGG orthologs, so not all of it need apply to this organism.

## Reactions
  L-Aspartate => 4-Phospho-L-aspartate. ATP + L-Aspartate <=> ADP + 4-Phospho-L-aspartate (R00480, EC 2.7.2.4). Catalysed by aspartate kinase: E11023_01895.
  4-Phospho-L-aspartate => L-Aspartate 4-semialdehyde. L-Aspartate 4-semialdehyde + Orthophosphate + NADP+ <=> 4-Phospho-L-aspartate + NADPH + H+ (R02291, EC 1.2.1.11). Catalysed by aspartate-semialdehyde dehydrogenase: E11023_01900.
  Glycine <=> L-Serine. 5,10-Methylenetetrahydrofolate + Glycine + H2O <=> Tetrahydrofolate + L-Serine (R00945, EC 2.1.2.1). Catalysed by glycine hydroxymethyltransferase: E11023_02250.
  Dihydrolipoylprotein => Lipoylprotein. Dihydrolipoylprotein + NAD+ <=> Lipoylprotein + NADH + H+ (R03815, EC 1.8.1.4). Catalysed by dihydrolipoyl dehydrogenase: E11023_02925.
  L-Serine => Phosphatidylserine. CDP-diacylglycerol + L-Serine <=> CMP + Phosphatidylserine (R01800, EC 2.7.8.8). Catalysed by CDP-diacylglycerol---serine O-phosphatidyltransferase: E11023_04395.
  L-Serine => L-Tryptophan. L-Serine + Indoleglycerol phosphate <=> L-Tryptophan + D-Glyceraldehyde 3-phosphate + H2O (R02722, EC 4.2.1.20). Catalysed by tryptophan synthase alpha chain: E11023_00885; tryptophan synthase beta chain: E11023_00880.
  2-Phospho-D-glycerate <=> 3-Phospho-D-glycerate (R01518, EC 5.4.2.11). Catalysed by 2,3-bisphosphoglycerate-dependent phosphoglycerate mutase: E11023_03810.

## Other genes on the map
  E11023_01455: glycine cleavage system protein H [K02437]

The pathway described above: Glycine, serine and threonine metabolism - Chlamydia trachomatis E/11023
KEGG pathway ctg00260
Class: Metabolism > Amino acid metabolism
